One subsystem of 525328.13 (emmamglass/bacterialvaginosis_interactions), a genome-scale metabolic model of Lactobacillus iners DSM 13335: 10 reactions and 6 genes.
The model file names no subsystems; reactions are grouped by the subsystem or pathway that their identifiers have in BiGG, VMH, KEGG or MetaCyc, so a group may be only a fragment of its pathway.
Identifiers like lga:LGAS_1674 are KEGG genes, often of other species, which seem to stand in for this genome's matching genes.

- Pantetheine + ATP <-> Phosphopantetheine + ADP + H+ in the cytosol. ATP:pantothenate 4'-phosphotransferase (EC 2.7.1.33, 2.7.1.34), encoded by lga:LGAS_1674.
- ATP + Phosphopantetheine -> PPi + Dephospho-CoA in the cytosol. Pantetheine-Phosphate Adenylyltransferase (EC 2.7.7.3), encoded by ljo:LJ_0999.
- Dephospho-CoA + ATP -> ADP + CoA + H+ in the cytosol. Dephospho-Coa Kinase (EC 2.7.1.24), encoded by lke:WANG_0242.
- N-Pantothenoylcysteine + ATP <-> (R)-4'-Phosphopantothenoyl-L-cysteine + ADP + H+ in the cytosol. ATP:pantothenate 4'-phosphotransferase (EC 2.7.1.33), encoded by lga:LGAS_1674.
- (R)-4'-Phosphopantothenoyl-L-cysteine + H+ -> CO2 + Phosphopantetheine in the cytosol. N-[(R)-4'-Phosphopantothenoyl]-L-cysteine carboxy-lyase (EC 4.1.1.36), encoded by ljo:LJ_0902.
- Pantoate + NADP <-> 2-Dehydropantoate + NADPH + H+ in the cytosol. (R)-Pantoate:NADP+ 2-oxidoreductase (EC 1.1.1.169), encoded by sdz:Asd1617_00381.
- apo-ACP + CoA <-> Adenosine 3-5-bisphosphate + ACP in the cytosol. CoA:apo-[acyl-carrier-protein] pantetheinephosphotransferase (EC 2.7.8.-, 2.7.8.7), encoded by ljo:LJ_0271.
- H2O + Pantetheine <-> PAN + Cysteamine in the cytosol. (R)-pantetheine amidohydrolase (EC 3.5.1.92), no gene assigned.
- PAN + ATP <-> 4-phosphopantothenate + ADP + H+ in the cytosol. ATP:pantothenate 4'-phosphotransferase (EC 2.7.1.33), encoded by lga:LGAS_1674.
- 4-phosphopantothenate + CTP + L-Cysteine -> PPi + CMP + 2 H+ + (R)-4'-Phosphopantothenoyl-L-cysteine in the cytosol. (R)-4'-Phosphopantothenate:L-Cysteine Ligase (EC 6.3.2.5), encoded by ljo:LJ_0902.

Genes: lga:LGAS_1674, sdz:Asd1617_00381, lke:WANG_0242, ljo:LJ_0271, ljo:LJ_0999, ljo:LJ_0902

Subsystem: Pantothenate and CoA biosynthesis